# Pentose phosphate pathway - Mycobacterium sp. VKM Ac-1817D
KEGG pathway myv00030
Organism: Mycobacterium sp. VKM Ac-1817D (Prokaryotes > Bacteria > Actinomycetota > Mycobacterium)
The steps and any description are KEGG's general ones. This genome's genes are matched to them by orthology.
Class: Metabolism > Carbohydrate metabolism

The pentose phosphate pathway is a process of glucose turnover that produces NADPH as reducing equivalents and pentoses as essential parts of nucleotides. There are two different phases in the pathway. One is irreversible oxidative phase in which glucose-6P is converted to ribulose-5P by oxidative decarboxylation, and NADPH is generated. The other is reversible non-oxidative phase in which phosphorylated sugars are interconverted to generate xylulose-5P, ribulose-5P, and ribose-5P. Phosphoribosyl pyrophosphate (PRPP) formed from ribose-5P is an activated compound used in the biosynthesis of histidine and purine/pyrimidine nucleotides. This pathway map also shows the Entner-Doudoroff pathway where 6-P-gluconate is dehydrated and then cleaved into pyruvate and glyceraldehyde-3P.

Pentose phosphate pathway (Pentose phosphate cycle) (module M00004, complete in this genome):
Step 1: beta-D-Glucose 6-phosphate => D-Glucono-1,5-lactone 6-phosphate. beta-D-Glucose 6-phosphate + NADP+ <=> D-Glucono-1,5-lactone 6-phosphate + NADPH + H+ (R02736, EC 1.1.1.363, 1.1.1.49). Catalysed by glucose-6-phosphate 1-dehydrogenase: G155_14115. Alternatively: beta-D-Glucose 6-phosphate + NAD+ <=> D-Glucono-1,5-lactone 6-phosphate + NADH + H+ (R10907, EC 1.1.1.363). Catalysed by glucose-6-phosphate 1-dehydrogenase: G155_14115.
Step 2: D-Glucono-1,5-lactone 6-phosphate => 6-Phospho-D-gluconate. D-Glucono-1,5-lactone 6-phosphate + H2O <=> 6-Phospho-D-gluconate (R02035, EC 3.1.1.31). Catalysed by 6-phosphogluconolactonase: G155_14105.
Step 3: 6-Phospho-D-gluconate => D-Ribulose 5-phosphate. 6-Phospho-D-gluconate + NADP+ <=> D-Ribulose 5-phosphate + CO2 + NADPH + H+ (R01528, EC 1.1.1.44). Catalysed by 6-phosphogluconate dehydrogenase: G155_00015, G155_16510. Alternatively: 6-Phospho-D-gluconate + NAD+ <=> D-Ribulose 5-phosphate + CO2 + NADH + H+ (R10221, EC 1.1.1.343). Catalysed by 6-phosphogluconate dehydrogenase: G155_00015, G155_16510.
Step 4: D-Ribulose 5-phosphate <=> D-Xylulose 5-phosphate (R01529, EC 5.1.3.1). Catalysed by ribulose-phosphate 3-epimerase: G155_13980.
Step 5: From the product of step 3: D-Ribulose 5-phosphate <=> D-Ribose 5-phosphate. D-Ribose 5-phosphate <=> D-Ribulose 5-phosphate (R01056, EC 5.3.1.6). Catalysed by ribose 5-phosphate isomerase B: G155_19775.
Step 6: D-Ribose 5-phosphate + D-Xylulose 5-phosphate <=> Sedoheptulose 7-phosphate + D-Glyceraldehyde 3-phosphate. Sedoheptulose 7-phosphate + D-Glyceraldehyde 3-phosphate <=> D-Ribose 5-phosphate + D-Xylulose 5-phosphate (R01641, EC 2.2.1.1). Catalysed by transketolase: G155_14125.
Step 7: Sedoheptulose 7-phosphate + D-Glyceraldehyde 3-phosphate <=> D-Erythrose 4-phosphate + D-Fructose 6-phosphate (R08575, EC 2.2.1.2). Catalysed by transaldolase: G155_14120.
Step 8: D-Erythrose 4-phosphate + D-Xylulose 5-phosphate <=> D-Fructose 6-phosphate + D-Glyceraldehyde 3-phosphate. D-Fructose 6-phosphate + D-Glyceraldehyde 3-phosphate <=> D-Erythrose 4-phosphate + D-Xylulose 5-phosphate (R01067, EC 2.2.1.1). Catalysed by transketolase: G155_14125.
Step 9: D-Fructose 6-phosphate <=> alpha-D-Glucose 6-phosphate. alpha-D-Glucose 6-phosphate <=> D-Fructose 6-phosphate (R13199, EC 5.3.1.9). Catalysed by glucose-6-phosphate isomerase: G155_24590.
Step 10: alpha-D-Glucose 6-phosphate <=> beta-D-Glucose 6-phosphate (R02739, EC 5.3.1.9). Catalysed by glucose-6-phosphate isomerase: G155_24590.

Formaldehyde assimilation, ribulose monophosphate pathway (module M00345, partly present):
Step 1: D-Ribulose 5-phosphate + Formaldehyde <=> D-arabino-Hex-3-ulose 6-phosphate. Reaction R05338. No gene is listed for this step.
Step 2: D-arabino-Hex-3-ulose 6-phosphate <=> D-Fructose 6-phosphate. Reaction R05339. No gene is listed for this step.
Step 3: D-Fructose 6-phosphate => D-Fructose 1,6-bisphosphate. ATP + D-Fructose 6-phosphate <=> ADP + D-Fructose 1,6-bisphosphate (R00756, EC 2.7.1.11). Catalysed by ATP-dependent phosphofructokinase / diphosphate-dependent phosphofructokinase: G155_11355.
Step 4: D-Fructose 1,6-bisphosphate <=> D-Glyceraldehyde 3-phosphate. D-Fructose 1,6-bisphosphate <=> Glycerone phosphate + D-Glyceraldehyde 3-phosphate (R01068, EC 4.1.2.13). Catalysed by fructose-bisphosphate aldolase, class I: G155_16030; fructose-bisphosphate aldolase, class II: G155_03790.

Further reactions:
* D-Ribose 5-phosphate <=> 5-Phospho-alpha-D-ribose 1-diphosphate. ATP + D-Ribose 5-phosphate <=> AMP + 5-Phospho-alpha-D-ribose 1-diphosphate (R01049, EC 2.7.6.1). Catalysed by ribose-phosphate pyrophosphokinase: G155_23980.
* D-Fructose 6-phosphate <=> D-Fructose 1,6-bisphosphate. Diphosphate + D-Fructose 6-phosphate <=> Orthophosphate + D-Fructose 1,6-bisphosphate (R00764, EC 2.7.1.90). Catalysed by ATP-dependent phosphofructokinase / diphosphate-dependent phosphofructokinase: G155_11355.
* D-Fructose 1,6-bisphosphate => D-Fructose 6-phosphate. D-Fructose 1,6-bisphosphate + H2O <=> D-Fructose 6-phosphate + Orthophosphate (R00762, EC 3.1.3.11). Catalysed by fructose-1,6-bisphosphatase II: G155_22785.
* alpha-D-Glucose 6-phosphate <=> beta-D-Fructose 6-phosphate (R02740, EC 5.3.1.9). Catalysed by glucose-6-phosphate isomerase: G155_24590.
* D-Gluconic acid => 6-Phospho-D-gluconate. ATP + D-Gluconic acid <=> ADP + 6-Phospho-D-gluconate (R01737, EC 2.7.1.12). Catalysed by gluconokinase: G155_15010.
* D-Glucono-1,5-lactone => D-Gluconic acid. D-Glucono-1,5-lactone + H2O <=> D-Gluconic acid (R01519, EC 3.1.1.17). Catalysed by gluconolactonase: G155_15445.
* D-Ribose <=> D-Ribose 5-phosphate. ATP + D-Ribose <=> ADP + D-Ribose 5-phosphate (R01051, EC 2.7.1.15). Catalysed by ribokinase: G155_19545.
* alpha-D-Ribose 1-phosphate <=> D-Ribose 5-phosphate (R01057, EC 5.4.2.2). Catalysed by phosphoglucomutase: G155_10405.
* 2-Deoxy-D-ribose 5-phosphate <=> D-Glyceraldehyde 3-phosphate. 2-Deoxy-D-ribose 5-phosphate <=> D-Glyceraldehyde 3-phosphate + Acetaldehyde (R01066, EC 4.1.2.4). Catalysed by deoxyribose-phosphate aldolase: G155_25795.
* Deoxyribose <=> 2-Deoxy-D-ribose 5-phosphate. 2-Deoxy-D-ribose 5-phosphate + ADP <=> Deoxyribose + ATP (R02750, EC 2.7.1.15). Catalysed by ribokinase: G155_19545.

Modules complete in this genome:
* Pentose phosphate pathway (Pentose phosphate cycle) (M00004)
* PRPP biosynthesis, ribose-5P => PRPP (M00005)
* Pentose phosphate pathway, oxidative phase, glucose-6P => ribulose-5P (M00006)
* Pentose phosphate pathway, non-oxidative phase, fructose-6P => ribose-5P (M00007)
